Cardiolipin Biosynthesis CL(18:1(9Z)/22:5(4Z,7Z,10Z,13Z,16Z)/16:0/22:5(7Z,10Z,13Z,16Z,19Z)) (SMP0293376, PW299002)

Organism: Mus musculus
Category: Metabolite Pathway / Metabolic
Propagated by homology from PW217630

Summary
Cardiolipin (CL) is an important component of the inner mitochondrial membrane where it constitutes about 20% of the total lipid composition. It is essential for the optimal function of numerous enzymes that are involved in mitochondrial energy metabolism (Wikipedia). Cardiolipin biosynthesis occurs mainly in the mitochondria, but there also exists an alternative synthesis route for CDP-diacylglycerol that takes place in the endoplasmic reticulum. This second route may supplement this pathway. All membrane-localized enzymes are coloured dark green in the image. First, dihydroxyacetone phosphate (or glycerone phosphate) from glycolysis is used by the cytosolic enzyme glycerol-3-phosphate dehydrogenase [NAD(+)] to synthesize sn-glycerol 3-phosphate. Second, the mitochondrial outer membrane enzyme glycerol-3-phosphate acyltransferase esterifies an acyl-group to the sn-1 position of sn-glycerol 3-phosphate to form 1-acyl-sn-glycerol 3-phosphate (lysophosphatidic acid or LPA). Third, the enzyme 1-acyl-sn-glycerol-3-phosphate acyltransferase converts LPA into phosphatidic acid (PA or 1,2-diacyl-sn-glycerol 3-phosphate) by esterifying an acyl-group to the sn-2 position of the glycerol backbone. PA is then transferred to the inner mitochondrial membrane to continue cardiolipin synthesis. Fourth, magnesium-dependent phosphatidate cytidylyltransferase catalyzes the conversion of PA into CDP-diacylglycerol. Fifth, CDP-diacylglycerol--glycerol-3-phosphate 3-phosphatidyltransferase synthesizes phosphatidylglycerophosphate (PGP). Sixth, phosphatidylglycerophosphatase and protein-tyrosine phosphatase dephosphorylates PGP to form phosphatidylglycerol (PG). Last, cardiolipin synthase catalyzes the synthesis of cardiolipin by transferring a phosphatidyl group from a second CDP-diacylglycerol to PG. It requires a divalent metal cation cofactor.

Reactions among these elements
1. Dihydroxyacetone phosphate + NADH => Glycerol 3-phosphate + NAD; catalysed by Glycerol-3-phosphate dehydrogenase [NAD(+)], cytoplasmic (Gpd1)
2. Oleoyl-CoA + Glycerol 3-phosphate => Coenzyme A + LysoPA(18:1(9Z)/0:0); catalysed by Glycerol-3-phosphate acyltransferase (Gpam), glycerol-3-phosphate acyltransferase
3. LysoPA(18:1(9Z)/0:0) + Osbondoyl-CoA => PA(18:1(9Z)/22:5(4Z,7Z,10Z,13Z,16Z)) + Coenzyme A; catalysed by 1-Acyl-sn-glycerol-3-phosphate acyltransferase epsilon (Agpat5)
4. Cytidine triphosphate + PA(18:1(9Z)/22:5(4Z,7Z,10Z,13Z,16Z)) => Pyrophosphate + CDP-DG(18:1(9Z)/22:5(4Z,7Z,10Z,13Z,16Z)); catalysed by Phosphatidate cytidylyltransferase 2 (Cds2)
5. CDP-DG(18:1(9Z)/22:5(4Z,7Z,10Z,13Z,16Z)) + Glycerol 3-phosphate => PGP(18:1(9Z)/22:5(4Z,7Z,10Z,13Z,16Z)) + Cytidine monophosphate; catalysed by CDP-diacylglycerol--glycerol-3-phosphate 3-phosphatidyltransferase, mitochondrial (Pgs1)

Proteins
Glycerol-3-phosphate dehydrogenase [NAD(+)], cytoplasmic (Gpd1, P13707); Glycerol-3-phosphate dehydrogenase [NAD(+)], cytoplasmic (Gpd1, Q5DTS5); 1-Acyl-sn-glycerol-3-phosphate acyltransferase epsilon (Agpat5, Q9D1E8); 1-acyl-sn-glycerol-3-phosphate acyltransferase epsilon (Agpat5, Q8CGN6); Phosphatidate cytidylyltransferase 2 (Cds2, Q99L43); Phosphatidate cytidylyltransferase 2 (Cds2, Q6NSU1); CDP-diacylglycerol--glycerol-3-phosphate 3-phosphatidyltransferase, mitochondrial (Pgs1, Q8BHF7); CDP-diacylglycerol--glycerol-3-phosphate 3-phosphatidyltransferase, mitochondrial (Pgs1, Q8R4R7); Phosphatidylglycerophosphatase and protein-tyrosine phosphatase 1 (Ptpmt1, Q66GT5); Phosphatidylglycerophosphatase and protein-tyrosine phosphatase 1 (Ptpmt1, Q9D622); Glycerol-3-phosphate acyltransferase; Cardiolipin synthase

Genes in the diagram
Gpam, Crls1

Metabolites
CDP-DG(16:0/22:5(7Z,10Z,13Z,16Z,19Z)); CDP-DG(18:1(9Z)/22:5(4Z,7Z,10Z,13Z,16Z)); Coenzyme A; Cytidine monophosphate; Cytidine triphosphate; Dihydroxyacetone phosphate; Glycerol 3-phosphate; Hydrogen Ion; LysoPA(18:1(9Z)/0:0); NAD; NADH; Oleoyl-CoA; Osbondoyl-CoA; PA(18:1(9Z)/22:5(4Z,7Z,10Z,13Z,16Z)); PG(16:0/16:0); PGP(18:1(9Z)/22:5(4Z,7Z,10Z,13Z,16Z)); Phosphate; Pyrophosphate; Water

References
PMID 3027100, PMID 3755721, PMID 3015943, PMID 1721057, PMID 16682971, PMID 16141072